Phenylalanine, tyrosine and tryptophan biosynthesis in an organism or community that the file does not name
Subsystem of 1056 (emmaatlls/git_repository_emma), a genome-scale metabolic model of an organism or community that the file does not name. It holds 8 reactions and 6 genes.
The model file names no subsystems; reactions are grouped by the subsystem or pathway that their identifiers have in BiGG, VMH, KEGG or MetaCyc, so a group may be only a fragment of its pathway.

1. Anthranilate synthase 2 (ANS2), EC 4.1.3.27
   Chorismate + Ammonium → Anthranilate + H2O + H+ + Pyruvate  (cytosol)
   Genes: LGNGDG_02373 or (LGNGDG_02372 and LGNGDG_02373)
   KEGG R00985; MetaNetX MNXR95844

2. Prephenate transaminase (AROAT)
   L-Glutamate + H+ + Prephenate ⇌ L-Arogenate + 2-Oxoglutarate  (cytosol)
   Genes: LGNGDG_03955

3. L-Arogenate hydro-lyase (AROH), EC 4.2.1.51, 4.2.1.91
   L-Arogenate → CO2 + H2O + L-Phenylalanine  (cytosol)
   Genes: LGNGDG_00849
   Rhea 12536, 12537; KEGG R00691; MetaNetX MNXR95958

4. Phenylalanine racemase (PHER)
   L-Phenylalanine ⇌ D-phenylalanine + 2 H+  (cytosol)

5. C4HP
   3-(4-Hydroxyphenyl)pyruvate + H+ ⇌ 4-Hydroxyphenylacetaldehyde + CO2  (cytosol)

6. Quinate dehydrogenase  pyrroloquinoline quinone (QUIDH), EC 1.1.5.8, 1.1.99.25
   Pyrroloquinoline-quinone + Quinate ⇌ 3-Dehydroquinate + Reduced pyrroloquinoline-quinone  (cytosol)
   KEGG R01873; MetaNetX MNXR103395

7. Quinate dehydrogenase  NADP (QUIDHy)
   Nicotinamide adenine dinucleotide phosphate + Quinate ⇌ 3-Dehydroquinate + H+ + Nicotinamide adenine dinucleotide phosphate - reduced  (cytosol)
   Genes: LGNGDG_00762 or LGNGDG_01146

8. SKDH_1
   3-Dehydroshikimate + H+ + Nicotinamide adenine dinucleotide - reduced → Nicotinamide adenine dinucleotide + Shikimate  (cytosol)
   Genes: LGNGDG_00762

Genes: LGNGDG_02373, LGNGDG_02372, LGNGDG_03955, LGNGDG_00849, LGNGDG_00762, LGNGDG_01146